Glutathione metabolism in Pseudomonas putida KT2440
Subsystem of RA1 (SystemsBioinformatics/pub-data), a genome-scale metabolic model of Pseudomonas putida KT2440. It holds 9 reactions and 8 genes.

1. glutathione:NADP+ oxidoreductase (R00115), EC 1.8.1.7
   NADPH + H+ + Glutathione disulfide → NADP+ + 2 Glutathione  (system)
   Genes: PP_3819

2. glutathione gamma-glutamylaminopeptidase (R00494), EC 3.4.19.13
   H2O + Glutathione ⇌ L-Glutamate + Cys-Gly  (system)
   Genes: PP_3535 or PP_4659

3. L-glutamate:L-cysteine gamma-ligase (ADP-forming) (R00894), EC 6.3.2.2
   ATP + L-Glutamate + L-Cysteine ⇌ ADP + Orthophosphate + gamma-L-Glutamyl-L-cysteine  (system)
   Genes: PP_0243

4. gamma-L-glutamyl-L-cysteine:glycine ligase (ADP-forming) (R00497), EC 6.3.2.3
   ATP + Glycine + gamma-L-Glutamyl-L-cysteine ⇌ ADP + Orthophosphate + Glutathione  (system)
   Genes: PP_4993

5. glutathione:L-amino-acid 5-glutamyltransferase (R01262), EC 2.3.2.2
   Glutathione + L-Amino acid → Cys-Gly + (5-L-Glutamyl)-L-amino acid  (system)
   Genes: PP_3535 or PP_4659

6. L-cysteinylglycine dipeptidase (R00899), EC 3.4.11.1, 3.4.11.2, 3.4.11.23, 3.4.13.-
   H2O + Cys-Gly ⇌ Glycine + L-Cysteine  (system)
   Genes: PP_0980 or PP_2017

7. Isocitrate:NADP+ oxidoreductase (decarboxylating) (R00267), EC 1.1.1.42
   NADP+ + Isocitrate ⇌ NADPH + CO2 + 2-Oxoglutarate + H+  (system)
   Genes: PP_4011

8. (5-glutamyl)-peptide:amino-acid 5-glutamyltransferase (R03916), EC 2.3.2.2
   H2O + R-S-Glutathione → L-Glutamate + R-S-Cysteinylglycine  (system)
   Genes: PP_3535 or PP_4659

9. rxn12003 (R04951), EC 3.4.11.1, 3.4.11.2, 3.4.11.23, 3.4.13.-
   H2O + R-S-Cysteinylglycine → Glycine + S-Substituted L-cysteine  (system)
   Genes: PP_0980 or PP_2017

Genes: PP_3819, PP_4011, PP_3535, PP_4659, PP_4993, PP_0243, PP_0980, PP_2017